Pathway: Metabolic pathways - Paenibacillus chitinolyticus (part 5 of 8)
KEGG pathway pchi01100
Organism: Paenibacillus chitinolyticus (Prokaryotes > Bacteria > Bacilli > Paenibacillus)
Derived from the reference map by orthology, which does not show that the pathway is active here.

[Thiamine salvage pathway, HMP/HET => TMP (module M00899, partly present)]
(4) 4-Amino-5-hydroxymethyl-2-methylpyrimidine diphosphate + 4-Methyl-5-(2-phosphooxyethyl)thiazole <=> Thiamin monophosphate. 4-Amino-5-hydroxymethyl-2-methylpyrimidine diphosphate + 4-Methyl-5-(2-phosphooxyethyl)thiazole <=> Diphosphate + Thiamin monophosphate (R03223, EC 2.5.1.3). Catalysed by thiamine-phosphate pyrophosphorylase: PC41400_28370.

[GDP-Man biosynthesis, Fru-6P => GDP-Man (module M01000, partly present)]
(1) D-Fructose 6-phosphate <=> D-Mannose 6-phosphate. D-Mannose 6-phosphate <=> D-Fructose 6-phosphate (R00772, EC 5.3.1.8). Catalysed by mannose-6-phosphate isomerase: PC41400_05790.
(2) D-Mannose 6-phosphate <=> D-Mannose 1-phosphate. Reaction R01818. No gene is listed for this step.
(3) D-Mannose 1-phosphate <=> GDP-mannose. GTP + D-Mannose 1-phosphate <=> Diphosphate + GDP-mannose (R00885, EC 2.7.7.13). Catalysed by mannose-1-phosphate guanylyltransferase: PC41400_20070.

[Further reactions]
  (S)-3-Hydroxyhexadecanoyl-CoA <=> 3-Oxopalmitoyl-CoA. (S)-3-Hydroxyhexadecanoyl-CoA + NAD+ <=> 3-Oxopalmitoyl-CoA + NADH + H+ (R04737, EC 1.1.1.35). Catalysed by 3-hydroxyacyl-CoA dehydrogenase: PC41400_20880.
  3-Oxopalmitoyl-CoA <=> Tetradecanoyl-CoA + Acetyl-CoA. Tetradecanoyl-CoA + Acetyl-CoA <=> CoA + 3-Oxopalmitoyl-CoA (R03991, EC 2.3.1.16). Catalysed by acetyl-CoA acyltransferase: PC41400_20875.
  (S)-3-Hydroxytetradecanoyl-CoA <=> 3-Oxotetradecanoyl-CoA. (S)-3-Hydroxytetradecanoyl-CoA + NAD+ <=> 3-Oxotetradecanoyl-CoA + NADH (R04739, EC 1.1.1.35). Catalysed by 3-hydroxyacyl-CoA dehydrogenase: PC41400_20880.
  3-Oxotetradecanoyl-CoA <=> Lauroyl-CoA + Acetyl-CoA. Lauroyl-CoA + Acetyl-CoA <=> CoA + 3-Oxotetradecanoyl-CoA (R03858, EC 2.3.1.16). Catalysed by acetyl-CoA acyltransferase: PC41400_20875.
  (S)-3-Hydroxydodecanoyl-CoA <=> 3-Oxododecanoyl-CoA. (S)-3-Hydroxydodecanoyl-CoA + NAD+ <=> 3-Oxododecanoyl-CoA + NADH + H+ (R04741, EC 1.1.1.35). Catalysed by 3-hydroxyacyl-CoA dehydrogenase: PC41400_20880.
  3-Oxododecanoyl-CoA <=> Decanoyl-CoA + Acetyl-CoA. Decanoyl-CoA + Acetyl-CoA <=> CoA + 3-Oxododecanoyl-CoA (R04742, EC 2.3.1.16). Catalysed by acetyl-CoA acyltransferase: PC41400_20875.
  (S)-Hydroxydecanoyl-CoA <=> 3-Oxodecanoyl-CoA. (S)-Hydroxydecanoyl-CoA + NAD+ <=> 3-Oxodecanoyl-CoA + NADH + H+ (R04743, EC 1.1.1.35). Catalysed by 3-hydroxyacyl-CoA dehydrogenase: PC41400_20880.
  3-Oxodecanoyl-CoA <=> Octanoyl-CoA + Acetyl-CoA. Octanoyl-CoA + Acetyl-CoA <=> CoA + 3-Oxodecanoyl-CoA (R03778, EC 2.3.1.16). Catalysed by acetyl-CoA acyltransferase: PC41400_20875.
  (S)-3-Hydroxyoctanoyl-CoA <=> 3-Oxooctanoyl-CoA. (S)-3-Hydroxyoctanoyl-CoA + NAD+ <=> 3-Oxooctanoyl-CoA + NADH + H+ (R04745, EC 1.1.1.35). Catalysed by 3-hydroxyacyl-CoA dehydrogenase: PC41400_20880.
  3-Oxooctanoyl-CoA <=> Hexanoyl-CoA + Acetyl-CoA. Hexanoyl-CoA + Acetyl-CoA <=> CoA + 3-Oxooctanoyl-CoA (R04747, EC 2.3.1.16). Catalysed by acetyl-CoA acyltransferase: PC41400_20875.
  (S)-Hydroxyhexanoyl-CoA <=> 3-Oxohexanoyl-CoA. (S)-Hydroxyhexanoyl-CoA + NAD+ <=> 3-Oxohexanoyl-CoA + NADH + H+ (R04748, EC 1.1.1.35). Catalysed by 3-hydroxyacyl-CoA dehydrogenase: PC41400_20880.
  3-Oxohexanoyl-CoA <=> Butanoyl-CoA + Acetyl-CoA. Acetyl-CoA + Butanoyl-CoA <=> CoA + 3-Oxohexanoyl-CoA (R01177, EC 2.3.1.16, 2.3.1.9). Catalysed by acetyl-CoA C-acetyltransferase: PC41400_26940; acetyl-CoA acyltransferase: PC41400_20875.
  (S)-3-Hydroxybutanoyl-CoA <=> Acetoacetyl-CoA. (S)-3-Hydroxybutanoyl-CoA + NAD+ <=> Acetoacetyl-CoA + NADH + H+ (R01975, EC 1.1.1.35). Catalysed by 3-hydroxyacyl-CoA dehydrogenase: PC41400_20880.
  Acetoacetyl-CoA <=> Acetyl-CoA. 2 Acetyl-CoA <=> CoA + Acetoacetyl-CoA (R00238, EC 2.3.1.16, 2.3.1.9). Catalysed by acetyl-CoA C-acetyltransferase: PC41400_26940; acetyl-CoA acyltransferase: PC41400_20875.
  Propenoyl-CoA <=> Propanoyl-CoA. Propanoyl-CoA + NADP+ <=> Propenoyl-CoA + NADPH + H+ (R00919, EC 1.3.1.-). Catalysed by acrylyl-CoA reductase (NADPH): PC41400_08600.
  Catechol <=> 2-Hydroxymuconate semialdehyde. Catechol + Oxygen <=> 2-Hydroxymuconate semialdehyde (R00816, EC 1.13.11.2). Catalysed by catechol 2,3-dioxygenase: PC41400_07190.
  4-Hydroxy-2-oxopentanoate <=> Pyruvate + Acetaldehyde. Acetaldehyde + Pyruvate <=> 4-Hydroxy-2-oxopentanoate (R00750, EC 4.1.3.39). Catalysed by 4-hydroxy 2-oxovalerate aldolase: PC41400_27830.
  Acetaldehyde <=> Acetyl-CoA. Acetaldehyde + CoA + NAD+ <=> Acetyl-CoA + NADH + H+ (R00228, EC 1.2.1.10). Catalysed by acetaldehyde dehydrogenase / alcohol dehydrogenase: PC41400_23230.
  4-Methylcatechol <=> 2-Hydroxy-5-methyl-cis,cis-muconic semialdehyde. 4-Methylcatechol + Oxygen <=> 2-Hydroxy-5-methyl-cis,cis-muconic semialdehyde (R05295, EC 1.13.11.2). Catalysed by catechol 2,3-dioxygenase: PC41400_07190.
  3-Oxo-OPC8-CoA <=> OPC6-CoA. OPC6-CoA + Acetyl-CoA <=> CoA + 3-Oxo-OPC8-CoA (R07891, EC 2.3.1.16). Catalysed by acetyl-CoA acyltransferase: PC41400_20875.
  3-Oxo-OPC6-CoA <=> OPC4-CoA. OPC4-CoA + Acetyl-CoA <=> CoA + 3-Oxo-OPC6-CoA (R07895, EC 2.3.1.16). Catalysed by acetyl-CoA acyltransferase: PC41400_20875.
  3-Oxo-OPC4-CoA <=> (+)-7-Isojasmonic acid CoA. (+)-7-Isojasmonic acid CoA + Acetyl-CoA <=> CoA + 3-Oxo-OPC4-CoA (R07899, EC 2.3.1.16). Catalysed by acetyl-CoA acyltransferase: PC41400_20875.
  2-Oxoglutarate <=> L-Glutamate. L-Glutamate + NADP+ + H2O <=> 2-Oxoglutarate + Ammonia + NADPH + H+ (R00248, EC 1.4.1.13, 1.4.1.4). Catalysed by glutamate dehydrogenase (NADP+): PC41400_00800; glutamate synthase (NADPH) large chain: PC41400_04830; glutamate synthase (NADPH) small chain: PC41400_04835.
  trans-Anhydromevalonate 5-phosphate <=> Isopentenyl phosphate. trans-Anhydromevalonate 5-phosphate <=> Isopentenyl phosphate + CO2 (R12895, EC 4.1.1.126). Catalysed by flavin prenyltransferase: PC41400_11775, PC41400_18635.
  (5S,6S)-6-Amino-5-hydroxycyclohexa-1,3-diene-1-carboxylate <=> (1R,6S)-6-Amino-5-oxocyclohex-2-ene-1-carboxylate (R09707, EC 5.3.3.17). Catalysed by trans-2,3-dihydro-3-hydroxyanthranilate isomerase: PC41400_06825.
  Dolichyl phosphate D-mannose + [Protein]-L-serine <=> (Man)1 (Ser/Thr)1. Dolichyl phosphate D-mannose + [Protein]-L-serine <=> Dolichyl phosphate + G13027 (R07620, EC 2.4.1.109). Catalysed by dolichyl-phosphate-mannose-protein mannosyltransferase: PC41400_07085.
  5-Aminopentanoate <=> 5-Oxopentanoate. 5-Aminopentanoate + 2-Oxoglutarate <=> 5-Oxopentanoate + L-Glutamate (R02274, EC 2.6.1.48). Catalysed by 4-aminobutyrate aminotransferase / (S)-3-amino-2-methylpropionate transaminase / 5-aminovalerate transaminase: PC41400_16235.
  5-Oxopentanoate <=> Glutarate. 5-Oxopentanoate + NAD+ + H2O <=> Glutarate + NADH + H+ (R02401, EC 1.2.1.20). Catalysed by succinate-semialdehyde dehydrogenase / glutarate-semialdehyde dehydrogenase: gabD.
  Chorismate <=> Isochorismate (R01717, EC 5.4.4.2). Catalysed by isochorismate synthase: PC41400_19025.
  L-2-Aminoadipate <=> 2-Oxoadipate. L-2-Aminoadipate + 2-Oxoglutarate <=> 2-Oxoadipate + L-Glutamate (R01939, EC 2.6.1.39). Catalysed by 2-aminoadipate transaminase: PC41400_05870.
  D-Glycerate <=> 2-Phospho-D-glycerate. D-Glycerate + ATP <=> 2-Phospho-D-glycerate + ADP (R08572, EC 2.7.1.165). Catalysed by glycerate 2-kinase: PC41400_15245.
  2-Phosphoglycolate <=> Glycolate. 2-Phosphoglycolate + H2O <=> Glycolate + Orthophosphate (R01334, EC 3.1.3.18). Catalysed by phosphoglycolate phosphatase: PC41400_07615, PC41400_08515, PC41400_13895.
  Glycolate + Oxygen <=> Glyoxylate + Hydrogen peroxide (R00475, EC 1.1.3.15). Catalysed by glycolate dehydrogenase FAD-linked subunit: PC41400_06045; glycolate dehydrogenase iron-sulfur subunit: PC41400_06050.
  Glyoxylate + L-Glutamate <=> 2-Oxoglutarate + Glycine. Glycine + 2-Oxoglutarate <=> Glyoxylate + L-Glutamate (R00372, EC 2.6.1.-). Catalysed by 2-aminoadipate transaminase: PC41400_05870.
  Glyoxylate <=> Glycine. L-Alanine + Glyoxylate <=> Pyruvate + Glycine (R00369, EC 2.6.1.-). Catalysed by 2-aminoadipate transaminase: PC41400_05870.
  Uridine <=> alpha-D-Ribose 1-phosphate. Uridine + Orthophosphate <=> Uracil + alpha-D-Ribose 1-phosphate (R01876, EC 2.4.2.2). Catalysed by pyrimidine-nucleoside phosphorylase: deoA (PC41400_28605); purine/pyrimidine-nucleoside phosphorylase: PC41400_05635.
  D-Ribulose 1-phosphate <=> Glycerone phosphate. D-Ribulose 1-phosphate <=> Glycerone phosphate + Glycolaldehyde (R12696, EC 4.1.2.17). Catalysed by L-fuculose-phosphate aldolase: PC41400_07745, PC41400_09375.
  Demethylmenaquinol <=> Menaquinol. Demethylmenaquinol + S-Adenosyl-L-methionine <=> Menaquinol + S-Adenosyl-L-homocysteine (R09736, EC 2.1.1.163). Catalysed by demethylmenaquinone methyltransferase / 2-methoxy-6-polyprenyl-1,4-benzoquinol methylase: PC41400_11765, PC41400_19185.
  4-Hydroxybenzoate + all-trans-Polyprenyl diphosphate <=> 4-Hydroxy-3-polyprenylbenzoate. all-trans-Polyprenyl diphosphate + 4-Hydroxybenzoate <=> 4-Hydroxy-3-polyprenylbenzoate + Diphosphate (R05000, EC 2.5.1.39). Catalysed by 4-hydroxybenzoate polyprenyltransferase: PC41400_11770.
  4-Hydroxy-3-polyprenylbenzoate <=> 2-Polyprenylphenol. 2-Polyprenylphenol + CO2 <=> 4-Hydroxy-3-polyprenylbenzoate (R04985, EC 4.1.1.98). Catalysed by 4-hydroxy-3-polyprenylbenzoate decarboxylase: PC41400_11315; flavin prenyltransferase: PC41400_11775, PC41400_18635.
  2-Methoxy-6-all-trans-polyprenyl-1,4-benzoquinol <=> 5-Methoxy-2-methyl-3-(all-trans-polyprenyl)benzene-1,4-diol. S-Adenosyl-L-methionine + 2-Methoxy-6-all-trans-polyprenyl-1,4-benzoquinol <=> S-Adenosyl-L-homocysteine + 5-Methoxy-2-methyl-3-(all-trans-polyprenyl)benzene-1,4-diol (R09737, EC 2.1.1.201). Catalysed by demethylmenaquinone methyltransferase / 2-methoxy-6-polyprenyl-1,4-benzoquinol methylase: PC41400_11765, PC41400_19185.
  D-Xylulose <=> D-Xylulose 5-phosphate. ATP + D-Xylulose <=> ADP + D-Xylulose 5-phosphate (R01639, EC 2.7.1.17). Catalysed by xylulokinase: PC41400_20090.
  N-Succinyl-2-L-amino-6-oxoheptanedioate <=> N-Succinyl-LL-2,6-diaminoheptanedioate. N-Succinyl-LL-2,6-diaminoheptanedioate + 2-Oxoglutarate <=> N-Succinyl-2-L-amino-6-oxoheptanedioate + L-Glutamate (R04475, EC 2.6.1.17). Catalysed by acetylornithine/N-succinyldiaminopimelate aminotransferase: PC41400_02775.
  Tetracycline <=> Chlortetracycline. Tetracycline + FADH2 + Cl- + Oxygen + H+ <=> Chlortetracycline + FAD + 2 H2O (R11478, EC 1.14.19.49). Catalysed by tetracycline 7-halogenase / FADH2 O2-dependent halogenase: PC41400_07730.
  (3S)-3-Hydroxyadipyl-CoA <=> 3-Oxoadipyl-CoA. (3S)-3-Hydroxyadipyl-CoA + NAD+ <=> 3-Oxoadipyl-CoA + NADH + H+ (R06941, EC 1.1.1.157). Catalysed by 3-hydroxybutyryl-CoA dehydrogenase: PC41400_12025.
  3-Oxoadipyl-CoA <=> Succinyl-CoA. Succinyl-CoA + Acetyl-CoA <=> CoA + 3-Oxoadipyl-CoA (R00829, EC 2.3.1.16). Catalysed by acetyl-CoA acyltransferase: PC41400_20875.
  L-Leucine <=> 4-Methyl-2-oxopentanoate. L-Leucine + 2-Oxoglutarate <=> 4-Methyl-2-oxopentanoate + L-Glutamate (R01090, EC 2.6.1.42). Catalysed by branched-chain amino acid aminotransferase: ilvE.
  4-Methyl-2-oxopentanoate + Thiamin diphosphate <=> 3-Methyl-1-hydroxybutyl-ThPP + CO2 (R07601, EC 1.2.4.4). Catalysed by 2-oxoisovalerate dehydrogenase E1 component subunit alpha: PC41400_11370; 2-oxoisovalerate dehydrogenase E1 component subunit beta: PC41400_11375.
  3-Methyl-1-hydroxybutyl-ThPP + Enzyme N6-(lipoyl)lysine <=> [Dihydrolipoyllysine-residue (2-methylpropanoyl)transferase] S-(3-methylbutanoyl)dihydrolipoyllysine + Thiamin diphosphate (R07602, EC 1.2.4.4). Catalysed by 2-oxoisovalerate dehydrogenase E1 component subunit alpha: PC41400_11370; 2-oxoisovalerate dehydrogenase E1 component subunit beta: PC41400_11375.
  [Dihydrolipoyllysine-residue (2-methylpropanoyl)transferase] S-(3-methylbutanoyl)dihydrolipoyllysine <=> 3-Methylbutanoyl-CoA + Enzyme N6-(dihydrolipoyl)lysine. 3-Methylbutanoyl-CoA + Enzyme N6-(dihydrolipoyl)lysine <=> CoA + [Dihydrolipoyllysine-residue (2-methylpropanoyl)transferase] S-(3-methylbutanoyl)dihydrolipoyllysine (R04097, EC 2.3.1.168). Catalysed by 2-oxoisovalerate dehydrogenase E2 component (dihydrolipoyl transacylase): PC41400_11380, PC41400_16205.
  L-Galactose <=> L-Galactono-1,4-lactone. L-Galactose + NAD+ <=> L-Galactono-1,4-lactone + NADH + H+ (R07675, EC 1.1.1.122). Catalysed by D-threo-aldose 1-dehydrogenase: PC41400_10540.
  Oxaloacetate <=> L-Aspartate. L-Aspartate + 2-Oxoglutarate <=> Oxaloacetate + L-Glutamate (R00355, EC 2.6.1.1). Catalysed by aspartate aminotransferase: PC41400_08655.
  Glycine <=> 5-Aminolevulinate. Succinyl-CoA + Glycine <=> 5-Aminolevulinate + CoA + CO2 (R00830, EC 2.3.1.37). Catalysed by 5-aminolevulinate synthase: hemA (PC41400_15435).
  N-Acetyl-L-citrulline <=> L-Citrulline. N-Acetyl-L-citrulline + H2O <=> Acetate + L-Citrulline (R09107, EC 3.5.1.16). Catalysed by acetylornithine deacetylase: PC41400_05410.
  Anthraniloyl-CoA <=> 2-Methylquinolin-4-ol. Anthraniloyl-CoA + 2 Malonyl-CoA <=> 2-Methylquinolin-4-ol + 3 CO2 + 3 CoA (R12049, EC 2.3.1.-). Catalysed by acyl carrier protein: PC41400_06535, PC41400_06640, PC41400_07740, PC41400_17040, PC41400_21890.
  Indoleglycerol phosphate <=> Indole. Indoleglycerol phosphate <=> Indole + D-Glyceraldehyde 3-phosphate (R02340, EC 4.2.1.20). Catalysed by tryptophan synthase alpha chain: PC41400_11840; tryptophan synthase beta chain: trpB.
  2,3,4,5-Tetrahydrodipicolinate <=> LL-2,6-Diaminoheptanedioate. LL-2,6-Diaminoheptanedioate + 2-Oxoglutarate <=> 2,3,4,5-Tetrahydrodipicolinate + L-Glutamate + H2O (R07613, EC 2.6.1.83). Catalysed by LL-diaminopimelate aminotransferase: PC41400_07070, PC41400_07755.
  Acetate <=> Acetyl-CoA. ATP + Acetate + CoA <=> AMP + Diphosphate + Acetyl-CoA (R00235, EC 6.2.1.1). Catalysed by acetyl-CoA synthetase: PC41400_19525, PC41400_22295.
  5,10-Methylenetetrahydrofolate <=> 5-Methyltetrahydrofolate. 5-Methyltetrahydrofolate + NAD+ <=> 5,10-Methylenetetrahydrofolate + NADH + H+ (R07168, EC 1.5.1.54). Catalysed by methionine synthase / methylenetetrahydrofolate reductase (NADH): PC41400_22145.
  2-Oxo-3-hydroxy-4-phosphobutanoate <=> O-Phospho-4-hydroxy-L-threonine. O-Phospho-4-hydroxy-L-threonine + 2-Oxoglutarate <=> 2-Oxo-3-hydroxy-4-phosphobutanoate + L-Glutamate (R05085, EC 2.6.1.52). Catalysed by phosphoserine aminotransferase: PC41400_07340.
  Phosphoenolpyruvate <=> 3-Phosphonopyruvate (R00661, EC 5.4.2.9). Catalysed by phosphoenolpyruvate phosphomutase: aepX (PC41400_18315).
  3-Phosphonopyruvate <=> Phosphonoacetaldehyde. 3-Phosphonopyruvate <=> Phosphonoacetaldehyde + CO2 (R04053, EC 4.1.1.82). Catalysed by phosphonopyruvate decarboxylase: aepY (PC41400_18310).
  Thiamin monophosphate <=> Thiamine. Thiamin monophosphate + H2O <=> Thiamine + Orthophosphate (R02135, EC 3.1.3.1, 3.1.3.100). Catalysed by alkaline phosphatase: PC41400_22990, PC41400_23675; ribosome biogenesis GTPase / thiamine phosphate phosphatase: rsgA (PC41400_22080), rsgA (PC41400_23185).
  Thiamine <=> Thiamin diphosphate. ATP + Thiamine <=> AMP + Thiamin diphosphate (R00619, EC 2.7.6.2). Catalysed by thiamine pyrophosphokinase: PC41400_04635.
  2-trans,6-trans-Farnesal <=> Farnesoic acid. 2-trans,6-trans-Farnesal + NAD+ + H2O <=> Farnesoic acid + NADH + H+ (R08146, EC 1.2.1.3). Catalysed by aldehyde dehydrogenase (NAD+): PC41400_12520, PC41400_24350.
  L-Threonine <=> 2-Oxobutanoate. L-Threonine <=> 2-Oxobutanoate + Ammonia (R00996, EC 4.3.1.19). Catalysed by threonine dehydratase: PC41400_00215.
  (Gal)1 (GlcNAc)2 (S)1 <=> (Gal)1 (GlcNAc)1 (S)1. G13074 + H2O <=> G01391 + N-Acetyl-D-glucosamine (R07809, EC 3.2.1.52). Catalysed by hexosaminidase: PC41400_00970, PC41400_19405.
  (Gal)1 (GlcNAc)2 (S)2 <=> (Gal)1 (GlcNAc)1 (S)1. G13073 + H2O <=> G01391 + N-Acetyl-D-glucosamine 6-sulfate (R07810, EC 3.2.1.52). Catalysed by hexosaminidase: PC41400_00970, PC41400_19405.
  S-Adenosyl-L-homocysteine <=> S-Ribosyl-L-homocysteine. S-Adenosyl-L-homocysteine + H2O <=> S-Ribosyl-L-homocysteine + Adenine (R00194, EC 3.2.2.9). Catalysed by adenosylhomocysteine nucleosidase: PC41400_22310.
  7,8-Dihydroneopterin 3'-triphosphate <=> 6-Pyruvoyltetrahydropterin. 7,8-Dihydroneopterin 3'-triphosphate <=> 6-Pyruvoyltetrahydropterin + Triphosphate (R04286, EC 4.2.3.12). Catalysed by 6-pyruvoyltetrahydropterin/6-carboxytetrahydropterin synthase: queD.
  L-Serine <=> O-Acetyl-L-serine. L-Serine + Acetyl-CoA <=> O-Acetyl-L-serine + CoA (R00586, EC 2.3.1.30). Catalysed by serine O-acetyltransferase: cysE (PC41400_29260).
  Ammonia <=> L-Glutamine. ATP + L-Glutamate + Ammonia <=> ADP + Orthophosphate + L-Glutamine (R00253, EC 6.3.1.2). Catalysed by glutamine synthetase: glnA (PC41400_07260), glnA (PC41400_13075).
  L-Arginine <=> L-Ornithine + Urea. L-Arginine + H2O <=> L-Ornithine + Urea (R00551, EC 3.5.3.1). Catalysed by arginase: PC41400_17520.
  L-Aspartate 4-semialdehyde <=> L-2,4-Diaminobutanoate. L-Glutamate + L-Aspartate 4-semialdehyde <=> 2-Oxoglutarate + L-2,4-Diaminobutanoate (R06977, EC 2.6.1.76). Catalysed by diaminobutyrate-2-oxoglutarate transaminase: ectB (PC41400_14100).
  D-Mannonate <=> 2-Dehydro-3-deoxy-D-gluconate. D-Mannonate <=> 2-Dehydro-3-deoxy-D-gluconate + H2O (R05606, EC 4.2.1.8). Catalysed by mannonate dehydratase: uxuA (PC41400_26675).
  Sedoheptulose 7-phosphate <=> D-glycero-beta-D-manno-Heptose 7-phosphate (R05645, EC 5.3.1.28). Catalysed by D-sedoheptulose 7-phosphate isomerase: PC41400_06440.
  D-glycero-beta-D-manno-Heptose 1-phosphate <=> ADP-D-glycero-beta-D-manno-heptose. ATP + D-glycero-beta-D-manno-Heptose 1-phosphate <=> Diphosphate + ADP-D-glycero-beta-D-manno-heptose (R05644, EC 2.7.7.70). Catalysed by D-glycero-beta-D-manno-heptose 1-phosphate adenylyltransferase: PC41400_06430.
  3-Oxopropanoate <=> Acetyl-CoA. 3-Oxopropanoate + CoA + NAD+ <=> Acetyl-CoA + CO2 + NADH + H+ (R00705, EC 1.2.1.18, 1.2.1.27). Catalysed by malonate-semialdehyde dehydrogenase (acetylating) / methylmalonate-semialdehyde dehydrogenase: mmsA (PC41400_07775).
  3-Oxopropanoate <=> Acetyl-CoA. 3-Oxopropanoate + CoA + NADP+ <=> Acetyl-CoA + CO2 + NADPH + H+ (R00706, EC 1.2.1.18). Catalysed by malonate-semialdehyde dehydrogenase (acetylating) / methylmalonate-semialdehyde dehydrogenase: mmsA.
  O-Phospho-L-homoserine <=> L-Threonine. O-Phospho-L-homoserine + H2O <=> L-Threonine + Orthophosphate (R01466, EC 4.2.3.1). Catalysed by threonine synthase: PC41400_24330, thrC (PC41400_28105).
  Ascorbate <=> L-Ascorbate 6-phosphate. Protein N(pi)-phospho-L-histidine + Ascorbate <=> Protein histidine + L-Ascorbate 6-phosphate (R07671, EC 2.7.1.194). Catalysed by ascorbate PTS system EIIA or EIIAB component: PC41400_08235; ascorbate PTS system EIIB component: PC41400_08240; ascorbate PTS system EIIC component: PC41400_08245.
  (GalNAc)2 (GlcA)1 (S)1 <=> DWA-2. G13043 + H2O <=> DWA-2 + N-Acetylgalactosamine (R07824, EC 3.2.1.35). Catalysed by hyaluronoglucosaminidase: PC41400_08420.
  Acetoacetate <=> (R)-3-Hydroxybutanoate. (R)-3-Hydroxybutanoate + NAD+ <=> Acetoacetate + NADH + H+ (R01361, EC 1.1.1.30). Catalysed by 3-hydroxybutyrate dehydrogenase: PC41400_26955.
  3-Aminopropanal <=> beta-Alanine. 3-Aminopropanal + NAD+ + H2O <=> beta-Alanine + NADH + H+ (R00904, EC 1.2.1.3). Catalysed by aldehyde dehydrogenase (NAD+): PC41400_12520, PC41400_24350.
  8-Amino-7-(carboxyamino)nonanoate <=> Dethiobiotin. 8-Amino-7-(carboxyamino)nonanoate + ATP <=> Dethiobiotin + ADP + Orthophosphate (R12934, EC 6.3.3.3). Catalysed by dethiobiotin synthetase: bioD.
  UDP-N-acetyl-2-amino-2-deoxy-D-glucuronate <=> UDP-2-acetamido-2-deoxy-alpha-D-ribo-hex-3-uluronate. UDP-N-acetyl-2-amino-2-deoxy-D-glucuronate + NAD+ <=> UDP-2-acetamido-2-deoxy-alpha-D-ribo-hex-3-uluronate + NADH + H+ (R10140, EC 1.1.1.335). Catalysed by UDP-N-acetyl-2-amino-2-deoxyglucuronate dehydrogenase: PC41400_04320.
  Decaprenol phosphate + UDP-N-acetyl-D-glucosamine <=> GlcNAc-pyrophosphoryldecaprenol. UDP-N-acetyl-D-glucosamine + Decaprenol phosphate <=> UMP + GlcNAc-pyrophosphoryldecaprenol (R12075, EC 2.7.8.35). Catalysed by UDP-GlcNAc:undecaprenyl-phosphate/decaprenyl-phosphate GlcNAc-1-phosphate transferase: PC41400_02585.
  S-Adenosyl-L-homocysteine <=> L-Homocysteine. S-Adenosyl-L-homocysteine + H2O <=> Adenosine + L-Homocysteine (R00192, EC 3.13.2.1). Catalysed by adenosylhomocysteinase: PC41400_22865.
  1D-myo-Inositol 3-phosphate <=> myo-Inositol. 1D-myo-Inositol 3-phosphate + H2O <=> myo-Inositol + Orthophosphate (R01187, EC 3.1.3.25). Catalysed by myo-inositol-1(or 4)-monophosphatase: PC41400_08220, PC41400_27525.
  N4-Acetylaminobutanal <=> 4-Acetamidobutanoate. N4-Acetylaminobutanal + NAD+ + H2O <=> 4-Acetamidobutanoate + NADH + H+ (R05050, EC 1.2.1.3). Catalysed by aldehyde dehydrogenase (NAD+): PC41400_12520, PC41400_24350.
  1-Acyl-sn-glycerol 3-phosphate <=> Phosphatidate. Phosphatidate + CoA <=> 1-Acyl-sn-glycerol 3-phosphate + Acyl-CoA (R02241, EC 2.3.1.51). Catalysed by 1-acyl-sn-glycerol-3-phosphate acyltransferase: PC41400_11660.
  Monodechloroaminopyrrolnitrin <=> Aminopyrrolnitrin. Monodechloroaminopyrrolnitrin + FADH2 + Cl- + Oxygen + H+ <=> Aminopyrrolnitrin + FAD + 2 H2O (R11106, EC 1.14.19.-). Catalysed by tetracycline 7-halogenase / FADH2 O2-dependent halogenase: PC41400_07730.
  [Lipoyl-carrier protein E2]-N6-octanoyl-L-lysine <=> Enzyme N6-(dihydrolipoyl)lysine. [Lipoyl-carrier protein E2]-N6-octanoyl-L-lysine + [Fe-S] cluster scaffold protein carrying a [4Fe-4S]2+ cluster + 2 S-Adenosyl-L-methionine + 2 Reduced [2Fe-2S] ferredoxin + 8 H+ <=> Enzyme N6-(dihydrolipoyl)lysine + [Fe-S] cluster scaffold protein + 2 Hydrogen sulfide + 4 Fe2+ + 2 L-Methionine + 2 5'-Deoxyadenosine + 2 Oxidized [2Fe-2S] ferredoxin (R12423, EC 2.8.1.8). Catalysed by lipoyl synthase: lipA.
  2,5-Dioxopentanoate <=> 2-Oxoglutarate. 2,5-Dioxopentanoate + NADP+ + H2O <=> 2-Oxoglutarate + NADPH + H+ (R00264, EC 1.2.1.3). Catalysed by aldehyde dehydrogenase (NAD+): PC41400_12520, PC41400_24350.
  (S)-1-Pyrroline-5-carboxylate <=> L-Proline. L-Proline + NAD+ <=> (S)-1-Pyrroline-5-carboxylate + NADH + H+ (R01248, EC 1.5.1.2). Catalysed by pyrroline-5-carboxylate reductase: proC.
  Sedoheptulose 7-phosphate <=> D-glycero-alpha-D-manno-Heptose 7-phosphate (R09769, EC 5.3.1.28). Catalysed by D-sedoheptulose 7-phosphate isomerase: PC41400_06440.
  1,6-Anhydro-N-acetyl-beta-muramate <=> N-Acetylmuramic acid 6-phosphate. ATP + 1,6-Anhydro-N-acetyl-beta-muramate + H2O <=> ADP + N-Acetylmuramic acid 6-phosphate (R12755, EC 2.7.1.170). Catalysed by anhydro-N-acetylmuramic acid kinase: PC41400_12655.
  dTDP-4-oxo-6-deoxy-D-glucose <=> dTDP-4-amino-4,6-dideoxy-D-galactose. dTDP-4-amino-4,6-dideoxy-D-galactose + 2-Oxoglutarate <=> dTDP-4-oxo-6-deoxy-D-glucose + L-Glutamate (R04438, EC 2.6.1.59). Catalysed by dTDP-4-amino-4,6-dideoxygalactose transaminase: PC41400_01315.
  L-Arogenate <=> L-Phenylalanine. L-Arogenate <=> L-Phenylalanine + H2O + CO2 (R00691, EC 4.2.1.51). Catalysed by prephenate dehydratase: PC41400_24320.
  2-Amino-4,5-dihydroxy-6-oxo-7-(phosphooxy)heptanoate <=> 3-Amino-4-hydroxybenzoate. 2-Amino-4,5-dihydroxy-6-oxo-7-(phosphooxy)heptanoate <=> 3-Amino-4-hydroxybenzoate + Orthophosphate + 2 H2O (R10469, EC 4.1.99.20). Catalysed by 3-amino-4-hydroxybenzoic acid synthase: PC41400_02280.
  D-Glucose 1-phosphate <=> D-Glucose 6-phosphate (R08639, EC 5.4.2.2). Catalysed by phosphoglucomutase: PC41400_02565.
  UDP-N-acetyl-alpha-D-glucosamine <=> UDP-N-acetyl-D-mannosamine (R00420, EC 5.1.3.14). Catalysed by UDP-N-acetylglucosamine 2-epimerase (non-hydrolysing): PC41400_02395, PC41400_25100.
  Hexadecanoic acid <=> Palmitoyl-CoA. ATP + Hexadecanoic acid + CoA <=> AMP + Palmitoyl-CoA + Diphosphate (R01280, EC 6.2.1.3). Catalysed by long-chain-fatty-acid---CoA ligase: PC41400_06585, PC41400_07750, PC41400_20860.
  Ubiquinone + NADH + H+ => Ubiquinol + NAD+. Ubiquinone + NADH + H+ + 4 H+ <=> Ubiquinol + NAD+ + 4 H+ (R11945, EC 7.1.1.2). Catalysed by NADH-quinone oxidoreductase subunit D: PC41400_02465; NADH-quinone oxidoreductase subunit H: PC41400_02470; NADH-quinone oxidoreductase subunit I: PC41400_02475; NADH-quinone oxidoreductase subunit J: PC41400_02480; NADH-quinone oxidoreductase subunit K: PC41400_02485; NADH-quinone oxidoreductase subunit L: PC41400_02490; NADH-quinone oxidoreductase subunit M: PC41400_02495; NADH-quinone oxidoreductase subunit N: PC41400_02500.
  D-Ribose 5-phosphate <=> 5-Phospho-alpha-D-ribose 1-diphosphate. ATP + D-Ribose 5-phosphate <=> AMP + 5-Phospho-alpha-D-ribose 1-diphosphate (R01049, EC 2.7.6.1). Catalysed by ribose-phosphate pyrophosphokinase: PC41400_03475.
  D-Ribose 5-phosphate + D-Glyceraldehyde 3-phosphate + L-Glutamine <=> Pyridoxal phosphate. D-Ribose 5-phosphate + D-Glyceraldehyde 3-phosphate + L-Glutamine <=> Pyridoxal phosphate + L-Glutamate + 3 H2O + Orthophosphate (R10089, EC 4.3.3.6). Catalysed by pyridoxal 5'-phosphate synthase pdxS subunit: PC41400_02175; pyridoxal 5'-phosphate synthase pdxT subunit: PC41400_02180.
  2-Oxoadipate <=> Glutaryl-CoA. 2-Oxoadipate + CoA + NAD+ <=> Glutaryl-CoA + CO2 + NADH + H+ (R01933, EC 1.2.1.-). Catalysed by dihydrolipoyl dehydrogenase: lpdA; 2-oxoglutarate dehydrogenase E2 component (dihydrolipoamide succinyltransferase): PC41400_19875.
  Malonyl-[acyl-carrier protein] + Hexadecanoyl-[acp] <=> 3-Oxostearoyl-[acp]. Hexadecanoyl-[acp] + Malonyl-[acyl-carrier protein] <=> 3-Oxostearoyl-[acp] + Acyl-carrier protein + CO2 (R07762, EC 2.3.1.179). Catalysed by 3-oxoacyl-[acyl-carrier-protein] synthase II: PC41400_06620, PC41400_13835, fabF.
  3-Oxostearoyl-[acp] <=> (3R)-3-Hydroxyoctadecanoyl-[acyl-carrier protein]. 3-Oxostearoyl-[acp] + NADPH + H+ <=> (3R)-3-Hydroxyoctadecanoyl-[acyl-carrier protein] + NADP+ (R07763, EC 1.1.1.100). Catalysed by 3-oxoacyl-[acyl-carrier protein] reductase: PC41400_01255, PC41400_01385, PC41400_01460, PC41400_06635, PC41400_09525, PC41400_15425, PC41400_15995, PC41400_16095, PC41400_19580, PC41400_21100, PC41400_21895, fabG.
  (3R)-3-Hydroxyoctadecanoyl-[acyl-carrier protein] <=> (2E)-Octadecenoyl-[acp]. (3R)-3-Hydroxyoctadecanoyl-[acyl-carrier protein] <=> (2E)-Octadecenoyl-[acp] + H2O (R07764, EC 2.3.1.-, 4.2.1.-). Catalysed by 3-hydroxyacyl-[acyl-carrier-protein] dehydratase: fabZ, PC41400_06540, PC41400_06545.
  (2E)-Octadecenoyl-[acp] <=> Octadecanoyl-[acyl-carrier protein]. (2E)-Octadecenoyl-[acp] + NADH + H+ <=> Octadecanoyl-[acyl-carrier protein] + NAD+ (R07765, EC 1.3.1.9). Catalysed by enoyl-[acyl-carrier protein] reductase I: PC41400_27540.
  Octanoic acid <=> [Lipoyl-carrier protein E2]-N6-octanoyl-L-lysine. ATP + Octanoic acid + Lipoyl-carrier protein E2 <=> [Lipoyl-carrier protein E2]-N6-octanoyl-L-lysine + AMP + Diphosphate (R12429, EC 6.3.1.20). Catalysed by lipoate---protein ligase: PC41400_13040.
  CoA <=> Acyl-carrier protein. CoA + Apo-[acyl-carrier protein] <=> Adenosine 3',5'-bisphosphate + Acyl-carrier protein (R01625, EC 2.7.8.7, 2.7.8.-). Catalysed by holo-[acyl-carrier protein] synthase: acpS (PC41400_06380), acpS (PC41400_27735); 4'-phosphopantetheinyl transferase: PC41400_28655.
  Acetoacetyl-CoA <=> (S)-3-Hydroxybutanoyl-CoA. (S)-3-Hydroxybutanoyl-CoA + NADP+ <=> Acetoacetyl-CoA + NADPH + H+ (R01976, EC 1.1.1.157). Catalysed by 3-hydroxybutyryl-CoA dehydrogenase: PC41400_12025.
  3-Oxopropanoate <=> beta-Alanine. beta-Alanine + 2-Oxoglutarate <=> 3-Oxopropanoate + L-Glutamate (R00908, EC 2.6.1.19). Catalysed by 4-aminobutyrate aminotransferase / (S)-3-amino-2-methylpropionate transaminase / 5-aminovalerate transaminase: PC41400_16235.
  Propanoyl-CoA <=> Propanoyl phosphate. Propanoyl-CoA + Orthophosphate <=> Propanoyl phosphate + CoA (R00921, EC 2.3.1.8). Catalysed by putative phosphotransacetylase: PC41400_21015.
  Propanoyl-CoA <=> 2-Methylacetoacetyl-CoA. Propanoyl-CoA + Acetyl-CoA <=> CoA + 2-Methylacetoacetyl-CoA (R00927, EC 2.3.1.16). Catalysed by acetyl-CoA acyltransferase: PC41400_20875.
  Propanoyl-CoA <=> Enzyme N6-(S-propyldihydrolipoyl)lysine. Propanoyl-CoA + Enzyme N6-(dihydrolipoyl)lysine <=> CoA + Enzyme N6-(S-propyldihydrolipoyl)lysine (R10998, EC 2.3.1.168). Catalysed by 2-oxoisovalerate dehydrogenase E2 component (dihydrolipoyl transacylase): PC41400_11380, PC41400_16205.
  L-Glutamate <=> L-Glutamine. L-Glutamine + H2O <=> L-Glutamate + Ammonia (R00256, EC 3.5.1.2, 6.3.5.5). Catalysed by glutaminase: glsA (PC41400_20000); carbamoyl-phosphate synthase large subunit: PC41400_22665; carbamoyl-phosphate synthase small subunit: PC41400_22670; phosphoribosylformylglycinamidine synthase subunit PurQ / glutaminase: PC41400_27350.
  2-Oxoglutaramate <=> 2-Oxoglutarate. 2-Oxoglutaramate + H2O <=> 2-Oxoglutarate + Ammonia (R00269, EC 3.5.1.3). Catalysed by omega-amidase: PC41400_12085.
  L-Glutamate <=> D-Glutamate (R00260, EC 5.1.1.3). Catalysed by glutamate racemase: PC41400_09750.
